One subsystem of S53_minglc_871_04-11-2021 (andreas-wagner-uzh/community-assembly-2022), a genome-scale metabolic model of an organism or community that the file does not name: 5 reactions.
The model file names no subsystems; reactions are grouped by the subsystem or pathway that their identifiers have in BiGG, VMH, KEGG or MetaCyc, so a group may be only a fragment of its pathway.

reaction | equation | compartment | EC | gene rule | PMID
N-Formimino-L-glutamate iminohydrolase | H2O + N-Formimino-L-glutamate -> NH3 + N-Formyl-L-glutamate | cytosol | - | - | -
Nalpha-(beta-alanyl)-L-histidine hydrolase | H2O + Carnosine -> ala-B + L-Histidine | cytosol | - | - | -
N(pai)-Methyl-L-histidine:beta-alanine ligase (AMP-forming) | ATP + ala-B + 1-Methylhistidine -> PPi + AMP + Anserine | cytosol | - | - | -
beta-Alanyl-N(pai)-methyl-L-histidine hydrolase | H2O + Anserine -> ala-B + 1-Methylhistidine | cytosol | - | - | -
L-Histidine ammonia-lyase | L-Histidine -> NH3 + Urocanate | cytosol | - | - | -

Subsystem: Histidine metabolism